Pathway: RNA degradation - Pseudomonas sp. TCU-HL1
KEGG pathway pset03018
Organism: Pseudomonas sp. TCU-HL1 (Prokaryotes > Bacteria > other Gammaproteobacteria > Pseudomonas)
Projected from a reference pathway through KEGG orthologs, so not all of it need apply to this organism.
Class: Genetic Information Processing > Folding, sorting and degradation

Genes
* THL1_289: RNA pyrophosphohydrolase [K08311; EC 3.6.1.-]
* THL1_3782: ribonuclease E [K08300; EC 3.1.26.12]
* THL1_1283: ATP-dependent RNA helicase RhlB [K03732; EC 5.6.2.7]
* THL1_4550: enolase [K01689; EC 4.2.1.11]
* THL1_4916: polynucleotide phosphorylase/polyadenylase [K00962; EC 2.7.7.8]
* THL1_312: DEAD/DEAH box helicase [K11927; EC 5.6.2.7]
* THL1_904: DEAD/DEAH box helicase [K11927; EC 5.6.2.7]
* THL1_5201: exoribonuclease R [K12573; EC 3.1.13.1]
* THL1_2317: RNA helicase [K05592; EC 5.6.2.7]
* THL1_5466: ATP-dependent DNA helicase RecQ [K03654; EC 5.6.2.4]
* THL1_1888: ATP-dependent DNA helicase RecQ [K03654; EC 5.6.2.4]
* THL1_5509: transcription termination factor Rho [K03628]
* THL1_4936: molecular chaperone DnaK [K04043]
* THL1_4728: molecular chaperone GroEL [K04077; EC 5.6.1.7]
* THL1_5210: RNA chaperone Hfq [K03666]
* THL1_5512: polyphosphate kinase [K00937; EC 2.7.4.1]
* THL1_1515: polyphosphate kinase [K22468; EC 2.7.4.34]
* THL1_4900: poly(A) polymerase [K00970; EC 2.7.7.19]
